glycerophospholipid metabolism in an organism or community that the file does not name
Subsystem of Model Exported from COBRA Toolbox (emilpaulitz/PCM), a genome-scale metabolic model of an organism or community that the file does not name. It holds 4 reactions.

1. phospholipase D, EC 3.1.4.4
   H2O, water [cytosol] + [GP0101] PC(16:0/18:2(9Z,12Z)) [outerChloroplastEnvelopeMembrane] => Choline [cytosol] + H+, proton [cytosol] + [GP1001] PA(16:0/18:2(9Z,12Z)), eukaryotic [outerChloroplastEnvelopeMembrane]
   KEGG R01310; MetaNetX MNXR192015

2. phospholipase D, EC 3.1.4.4
   H2O, water [cytosol] + [GP0101] PC(18:2(9Z,12Z)/18:2(9Z,12Z)) [outerChloroplastEnvelopeMembrane] => Choline [cytosol] + H+, proton [cytosol] + [GP1001] PA(18:2(9Z,12Z)/18:2(9Z,12Z)) [outerChloroplastEnvelopeMembrane]
   KEGG R01310; MetaNetX MNXR192015

3. sn-Glycerol-3-phosphate:NAD+ 2-oxidoreductase, EC 1.1.1.8
   NADH + H+, proton + glycerone phosphate => NAD+ + sn-Glycerol 3-phosphate  (chloroplast)
   Rhea 11092, 11093; KEGG R00842; MetaNetX MNXR99876

4. sn-glycerol-3-phosphate:NADP+ 2-oxidoreductase, EC 1.1.1.94
   NADP+ + sn-Glycerol 3-phosphate => NADPH + H+, proton + glycerone phosphate  (chloroplast)
   Rhea 11096, 11097; KEGG R00844; MetaNetX MNXR99877
   Note: Evidence and GPR from Uniprot or BRENDA